Phosphonate and phosphinate metabolism in Corynebacterium pseudotuberculosis 267
Subsystem of Path2Models BMID000000142514, a genome-scale metabolic model of Corynebacterium pseudotuberculosis 267. It holds 2 reactions and 2 genes.
The model assigns no subsystems; reactions are grouped by the KEGG pathway of their KEGG reaction, so a group may be only a fragment of its pathway. Arrows are two-way because the pipeline did not curate directions.

1. Phosphonoacetate phosphonohydrolase, EC 3.11.1.2
   H2O + hydrogen phosphonatoacetate(2-) <=> H(+) + acetate + phosphate  (intracellular)
   Genes: Cp267_0782
   KEGG R00318

2. acetyl-CoA:demethylphosphinothricin N-acetyltransferase, EC 2.3.1.-
   H(+) + CoA + N-acetyl demethylphosphinothricin <=> acetyl-CoA(4-) + demethyl-phosphinothricin  (intracellular)
   Genes: Cp267_0768
   KEGG R08871